Inorganic Ion Transport and Metabolism in Streptococcus parauberis KCTC 11537
Subsystem of KBase model GCF_000213825.1, a genome-scale metabolic model of Streptococcus parauberis KCTC 11537. It holds 7 reactions and 15 genes.
The model file names no subsystems; reactions are grouped by the subsystem or pathway that their identifiers have in BiGG, VMH, KEGG or MetaCyc, so a group may be only a fragment of its pathway.

reaction | equation | compartment | EC | gene rule | PMID
rxn05625_c0: nitrite transport in via proton symport, reversible | H+ [extracellular space] + Nitrite [extracellular space] <-> H+ [cytosol] + Nitrite [cytosol] | several | - | STP_RS05985 | -
rxn05516_c0: Cadmium-translocating P-type ATPase | H2O [cytosol] + ATP [cytosol] + Cd2+ [cytosol] -> ADP [cytosol] + Phosphate [cytosol] + H+ [cytosol] + Cd2+ [extracellular space] | several | 3.6.3.3, 3.6.3.46, 3.A.3.-.- | STP_RS08940 and STP_RS01450 and STP_RS06015 | -
rxn05145_c0: phosphate-transporting ATPase | H2O [cytosol] + ATP [cytosol] + Phosphate [extracellular space] <-> ADP [cytosol] + 2 Phosphate [cytosol] + H+ [cytosol] | several | 3.6.3.27, 3.A.1.7.-, 7.3.2.1 | STP_RS04315 and STP_RS02155 and STP_RS04330 and STP_RS04335 and STP_RS04325 and STP_RS02150 and STP_RS04320 and STP_RS04310 and STP_RS02160 | -
rxn05150_c0: zinc transport via ABC system | H2O [cytosol] + ATP [cytosol] + Zn2+ [extracellular space] -> ADP [cytosol] + Phosphate [cytosol] + Zn2+ [cytosol] + H+ [cytosol] | several | 3.A.1.15.-, 7.2.2.s | STP_RS09590 and STP_RS09595 | -
rxn05195_c0: ATP phosphohydrolase (ferric-ion-transporting) | H2O [cytosol] + ATP [cytosol] + fe3 [extracellular space] -> ADP [cytosol] + Phosphate [cytosol] + H+ [cytosol] + fe3 [cytosol] | several | 3.6.3.30, 7.2.2.e | - | -
rxn10343_c0: Mercury (Hg+2) ABC transporter | H2O [cytosol] + ATP [cytosol] + Hg2+ [cytosol] -> ADP [cytosol] + Phosphate [cytosol] + H+ [cytosol] + Hg2+ [extracellular space] | several | - | STP_RS08940 and STP_RS01450 and STP_RS06015 | -
rxn08688_c0: Hydrogen sulfide oxidation | Sulfate + H+ -> 2 O2 + H2S | cytosol | - | - | -

Genes: STP_RS05985, STP_RS08940, STP_RS01450, STP_RS06015, STP_RS04315, STP_RS02155, STP_RS04330, STP_RS04335, STP_RS04325, STP_RS02150, STP_RS04320, STP_RS04310, STP_RS02160, STP_RS09590, STP_RS09595